One subsystem of Model Exported from COBRA Toolbox (emilpaulitz/PCM), a genome-scale metabolic model of an organism or community that the file does not name: 3 reactions and 1 gene.

- H2O, water + Adenosylhomocysteine -> Homocysteine + Adenosine in the chloroplast. S-adenosyl-L-homocysteine hydrolase (EC 3.13.2.1), no gene assigned. Rhea 21708, 21709; KEGG R00192; MetaNetX MNXR190611. Evidence and GPR from Uniprot or BRENDA
- Homocysteine + 5-Methyltetrahydropteroyltri-L-glutamate -> L-Methionine + Tetrahydropteroyltri-L-glutamate in the chloroplast. 5-Methyltetrahydropteroyltri-L-glutamate:L-homocysteine S-methyltransferase (EC 2.1.1.14), encoded by ATSus_1_5G28400. Rhea 21196, 21197; KEGG R04405; MetaNetX MNXR145603.
- H2O, water + Adenosine 5-triphosphate + L-Methionine -> Orthophosphate + Diphosphate, Pyrophosphate + S-Adenosylmethionine in the chloroplast. ATP:L-methionine S-adenosyltransferase (EC 2.5.1.6), no gene assigned. Rhea 21080, 21081; KEGG R00177; MetaNetX MNXR198486. Evidence and GPR from Uniprot or BRENDA

Subsystem: MetaCyc:S-adenosyl-L-methionine salvage II